Organism: Rattus norvegicus
Category: Metabolic

Reactions and transport:
1. NADH + Dihydroxyacetone phosphate + Hydrogen Ion => NAD + Glycerol 3-phosphate; catalyst: Glycerol-3-phosphate dehydrogenase [NAD(+)], cytoplasmic (Gpd1l)
2. Pentadecanoyl-CoA + Glycerol 3-phosphate => Coenzyme A + LPA(15:0/0:0); catalyst: Glycerol-3-phosphate acyltransferase 2, mitochondrial (Gpat2)
3. Transport: LPA(15:0/0:0) [Mitochondrial Outer Membrane] => LPA(15:0/0:0) [Endoplasmic Reticulum Membrane]
4. Linoleoyl-CoA + LPA(15:0/0:0) => Coenzyme A + PA(15:0/18:2(9Z,12Z)); catalyst: 1-acylglycerol-3-phosphate O-acyltransferase 1
5. Water + PA(15:0/18:2(9Z,12Z)) => DG(15:0/18:2(9Z,12Z)/0:0) + Phosphate; catalyst: Lipin 2
6. DG(15:0/18:2(9Z,12Z)/0:0) + Docosadienoyl-CoA => Coenzyme A + TG(15:0/18:2(9Z,12Z)/22:2(13Z,16Z)); catalyst: Diacylglycerol O-acyltransferase (Dgat1)

Linked pathways:
Glycolysis via Dihydroxyacetone phosphate

Proteins:
Glycerol-3-phosphate dehydrogenase [NAD(+)] (Gpd1l, D3ZAP9); Glycerol-3-phosphate acyltransferase 2, mitochondrial (Gpat2, D3ZI76); 1-acylglycerol-3-phosphate O-acyltransferase 1; Lipin 2; Diacylglycerol O-acyltransferase 1 (Dgat1, Q9ERM3)

Metabolites:
Coenzyme A; DG(15:0/18:2(9Z,12Z)/0:0); Dihydroxyacetone phosphate; Docosadienoyl-CoA; Glycerol 3-phosphate; Hydrogen Ion; LPA(15:0/0:0); Linoleoyl-CoA; NAD; NADH; PA(15:0/18:2(9Z,12Z)); Pentadecanoyl-CoA; Phosphate; TG(15:0/18:2(9Z,12Z)/22:2(13Z,16Z)); Water

Summary:
A triglyceride (TG, triacylglycerol, TAG, or triacylglyceride) is an ester derived from glycerol and three fatty acids. Triglycerides are the main constituents of body fat in humans and other animals, as well as vegetable fat. They are also present in the blood to enable the bidirectional transference of adipose fat and blood glucose from the liver, and are a major component of human skin oils (Wikipedia). De novo biosynthesis of triglycerides is also known as the phosphatidic acid pathway, and it is mainly associated with the liver and adipose tissue. All membrane-localized enzymes are coloured dark green in the image. First, dihydroxyacetone phosphate (or glycerone phosphate) from glycolysis is used by the cytosolic enzyme glycerol-3-phosphate dehydrogenase [NAD(+)] to synthesize sn-glycerol 3-phosphate. Second, the mitochondrial outer membrane enzyme glycerol-3-phosphate acyltransferase esterifies an acyl-group to the sn-1 position of sn-glycerol 3-phosphate to form 1-acyl-sn-glycerol 3-phosphate (lysophosphatidic acid or LPA). The next three steps are localized to the endoplasmic reticulum membrane. The enzyme 1-acyl-sn-glycerol-3-phosphate acyltransferase converts LPA into phosphatidic acid (1,2-diacyl-sn-glycerol 3-phosphate) by esterifying an acyl-group to the sn-2 position of the glycerol backbone. Next, magnesium-dependent phosphatidate phosphatase catalyzes the conversion of phosphatidic acid into diacylglycerol. Last, the enzyme diacylglycerol O-acyltransferase synthesizes triacylglycerol from diacylglycerol and a fatty acyl-CoA.

Pathway: De Novo Triacylglycerol Biosynthesis TG(15:0/18:2(9Z,12Z)/22:2(13Z,16Z)) (SMP0088917, PW089936)